521097.5 (emmamglass/PATHGENN): Pyruvate metabolism
Organism: Capnocytophaga ochracea DSM 7271
7 reactions and 8 genes.
The model file names no subsystems; reactions are grouped by the subsystem or pathway that their identifiers have in BiGG, VMH, KEGG or MetaCyc, so a group may be only a fragment of its pathway.
Identifiers like bacw:QR42_02240 are KEGG genes, often of other species, which seem to stand in for this genome's matching genes.

1. (R)-S-Lactoylglutathione methylglyoxal-lyase (isomerizing) (rxn38132_c), EC 4.4.1.5
   (R)-S-Lactoylglutathione ⇌ GSH + 2-Oxopropanal  (cytosol)
   Genes: bacw:QR42_02240 or rec:RHECIAT_CH0001652

2. Glyoxalase Ii (rxn33079_c), EC 3.1.2.6
   H2O + (R)-S-Lactoylglutathione ⇌ D-Lactate + GSH + H+  (cytosol)
   Genes: fba:FIC_01582

3. D-Lactate Dehydrogenase (rxn34235_c), EC 1.1.1.28
   NAD + D-Lactate ⇌ NADH + Pyruvate + H+  (cytosol)
   Genes: coc:Coch_1563

4. NTP:pyruvate O2-phosphotransferase (rxn01667_c), EC 2.7.1.40
   NTP + Pyruvate ⇌ NDP + Phosphoenolpyruvate + H+  (cytosol)
   Genes: coc:Coch_1063

5. L-Lactate Dehydrogenase (Ferricytochrome) (rxn35452_c), EC 1.1.2.3
   L-Lactate + 2 Cytochrome c3+ ⇌ Pyruvate + 2 H+ + 2 Cytochrome c2+  (cytosol)
   Genes: coc:Coch_2077

6. Pyruvate:Ubiquinone Oxidoreductase (rxn02253_c), EC 1.2.5.1
   Ferricytochrome b1 + H2O + Pyruvate ⇌ Ferrocytochrome b1 + CO2 + Acetate + 2 H+  (cytosol)
   Genes: coc:Coch_0972

7. Malate Dehydrogenase (Oxaloacetate Decarboxylating) (Nadp+) (rxn27983_c), EC 1.1.1.40
   NADP + L-Malate ⇌ NADPH + CO2 + Pyruvate  (cytosol)
   Genes: coc:Coch_0765